One subsystem of AGORA2 Escherichia coli KTE23, a genome-scale metabolic model of Escherichia coli KTE23, version 2.01: 27 reactions and 30 genes.

1. 1,4-beta-D-Glucan glucohydrolase, EC 3.2.1.21
   cellobiose + H2O => 2 D-glucose  (cytosol)
   Genes: WP_000871487.1

2. beta-glucosidase (methyl-alpha-D-glucoside), EC 3.2.1.21
   H2O + alpha-Methyl-D-glucoside <=> D-glucose + methanol  (cytosol)
   Genes: WP_000871487.1

3. beta-glucosidase, EC 3.2.1.21
   H2O + beta-Methylglucoside <=> D-glucose + methanol  (cytosol)
   Genes: WP_000871487.1

4. Maltose phosphorylase, EC 2.4.1.8
   Maltose + phosphate <=> beta D-Glucose 1-phosphate + D-glucose  (cytosol)
   Genes: WEE_RS13835 and WEE_RS13835

5. alpha,alpha-Trehalose:orthophosphate beta-D-glucosyltransferase, EC 2.4.1.64
   phosphate + Trehalose <=> beta D-Glucose 1-phosphate + D-glucose  (cytosol)
   Genes: WEE_RS13835 and WEE_RS13835

6. Sucrose:sucrose 1F-beta-D-fructosyltransferase
   2 Sucrose <=> 1F-beta-D-Fructosylsucrose + D-glucose  (cytosol)
   Genes: WP_001298298.1 or WEE_RS15850

7. beta-glucoside kinase, cellobiose kinase
   ATP + cellobiose => 6-Phospho-beta-D-glucosyl-(1,4)-D-glucose + ADP + H+  (cytosol)
   Genes: WEE_RS15100 or WP_001116605.1

8. glycogen synthase (ADPGlc), EC 2.4.1.21
   ADP alpha-D-glucoside(2-) => ADP + Glycogen + H+  (cytosol)
   Genes: WEE_RS03650

9. glycogen phosphorylase
   Glycogen + phosphate => D-Glucose 1-phosphate  (cytosol)
   Genes: (WEE_RS03715 or WP_001525838.1) or (WP_000993445.1 or WEE_RS03655)

10. 3 phospho D glyceroyl phosphate alpha D glucose 1 phosphate 6 phosphotransferase
   3-Phospho-D-glyceroyl phosphate + D-Glucose 1-phosphate => 3-Phospho-D-glycerate + Alpha-D-Glucose 1,6-bisphosphate  (cytosol)
   Genes: WEE_RS00955

11. D Glucose 1 phosphate D glucose 1 phosphate 6 phosphotransferase irreversible
   2 D-Glucose 1-phosphate + H+ => Alpha-D-Glucose 1,6-bisphosphate + D-glucose  (cytosol)
   Genes: WP_032144159.1

12. Maltodextrin phosphorylase (maltopentaose), EC 2.4.1.1
   maltopentaose + phosphate <=> D-Glucose 1-phosphate + Maltotetraose  (cytosol)
   Genes: WEE_RS03715 or WP_001525838.1

13. Maltodextrin phosphorylase (maltohexaose), EC 2.4.1.1
   Maltohexaose + phosphate <=> D-Glucose 1-phosphate + maltopentaose  (cytosol)
   Genes: WEE_RS03715 or WP_001525838.1

14. Maltodextrin phosphorylase (maltoheptaose), EC 2.4.1.1
   maltoheptaose + phosphate <=> D-Glucose 1-phosphate + Maltohexaose  (cytosol)
   Genes: WP_001525838.1 or WEE_RS03715

15. Amylomaltase (maltohexaose), EC 2.4.1.25
   Maltose + Maltohexaose => D-glucose + maltoheptaose  (cytosol)
   Genes: WEE_RS03720

16. Amylomaltase (maltopentaose), EC 2.4.1.25
   Maltose + maltopentaose => D-glucose + Maltohexaose  (cytosol)
   Genes: WEE_RS03720

17. Amylomaltase (maltotetraose), EC 2.4.1.25
   Maltose + Maltotetraose => D-glucose + maltopentaose  (cytosol)
   Genes: WEE_RS03720

18. maltose-6-phosphate hydrolase, EC 3.2.1.122
   H2O + Maltose 6-phosphate => D-Glucose 6-phosphate + D-glucose  (cytosol)

19. alpha,alpha-trehalose-phosphate synthase (UDP-forming), EC 2.4.1.15
   D-Glucose 6-phosphate + UDPglucose => H+ + alpha,alpha-Trehalose 6-phosphate + UDP  (cytosol)
   Genes: WEE_RS11570

20. trehalose-6-phosphate hydrolase, EC 3.2.1.93
   H2O + alpha,alpha-Trehalose 6-phosphate => D-Glucose 6-phosphate + D-glucose  (cytosol)
   Genes: WEE_RS21305

21. trehalose-phosphatase, EC 3.1.3.12
   H2O + alpha,alpha-Trehalose 6-phosphate => phosphate + Trehalose  (cytosol)
   Genes: WEE_RS11565

22. maltose trehalose isomerase, EC 5.4.99.16
   Trehalose <=> Maltose  (cytosol)
   Genes: WEE_RS06290

23. Amylomaltase (maltotriose), EC 2.4.1.25
   Maltose + maltotriose => D-glucose + Maltotetraose  (cytosol)
   Genes: WEE_RS03720

24. Alpha-Glucosidase, EC 3.2.1.20
   H2O + Maltose => 2 D-glucose  (cytosol)
   Genes: (WP_001523564.1 or WP_001525712.1) or WEE_RS18410

25. maltose O-acetyltransferase, EC 2.3.1.79
   Acetyl-CoA + Maltose <=> Acetyl-maltose + CoA  (cytosol)
   Genes: WEE_RS18135 or WP_001524178.1

26. Alpha, Alpha-Trehalase, EC 3.2.1.28
   H2O + Trehalose => 2 D-glucose  (cytosol)
   Genes: (WEE_RS14435 or WP_001524570.1 or WP_000934214.1) or WEE_RS03170 or (WEE_RS12895 or WP_001524743.1)

27. UDPglucose Pyrophosphohydrolase, EC 3.6.1.45, 3.6.1.8, 3.6.1.9
   H2O + UDPglucose => D-Glucose 1-phosphate + 2 H+ + UMP  (cytosol)
   Genes: WEE_RS18030

Subsystem: Starch and sucrose metabolism